Path2Models BMID000000140505: Arachidonic acid metabolism
Organism: Escherichia coli (strain B / REL606)
4 reactions and 4 genes.
The model assigns no subsystems; reactions are grouped by the KEGG pathway of their KEGG reaction, so a group may be only a fragment of its pathway. Arrows are two-way because the pipeline did not curate directions.

reaction | equation | compartment | EC | gene rule | PMID
MNXR17089_i: Glutathione: 15-HPETE oxidoreductase | 15(S)-HPETE(1-) + 2 glutathione <-> glutathione disulfide(2-) + H2O + 15(S)-HETE(1-) | intracellular | 1.11.1.9 | ECB_01679 | -
MNXR60350_i: Glutathione: 5-HPETE oxidoreductase | 2 glutathione + 5(S)-HPTE <-> glutathione disulfide(2-) + H2O + 5-hydroxy-6E,8Z,11Z,14Z-icosatetraenoate | intracellular | 1.11.1.9 | ECB_01679 | -
MNXR48431_i: Phosphatidylcholine 2-acylhydrolase | arachidonate + 1-acylglycerophosphocholine <-> a 1,2-diacyl-sn-glycero-3-phosphocholine + H2O | intracellular | 3.1.1.4 | ECB_03700 | -
MNXR59551_i: (5-Glutamyl)-peptide:amino-acid 5-glutamyltransferase | H(+) + an L-amino acid + leukotriene C4 <-> 5-L-glutamyl amino acid + leukotriene D4 | intracellular | 2.3.2.2 | ECB_03296 or MetaCyc_GCQD_3530_MONOMER | -

Genes: ECB_01679, ECB_03700, ECB_03296, MetaCyc_GCQD_3530_MONOMER